# Cardiolipin Biosynthesis CL(15:0/20:0/24:0/25:0) (SMP0662680)

Organism: Rattus norvegicus
Category: Metabolite Pathway / Metabolic
Propagated by homology from SMP0222166

## Description
Cardiolipin (CL) is an important component of the inner mitochondrial membrane where it constitutes about 20% of the total lipid composition. It is essential for the optimal function of numerous enzymes that are involved in mitochondrial energy metabolism (Wikipedia). Cardiolipin biosynthesis occurs mainly in the mitochondria, but there also exists an alternative synthesis route for CDP-diacylglycerol that takes place in the endoplasmic reticulum. This second route may supplement this pathway. All membrane-localized enzymes are coloured dark green in the image. First, dihydroxyacetone phosphate (or glycerone phosphate) from glycolysis is used by the cytosolic enzyme glycerol-3-phosphate dehydrogenase [NAD(+)] to synthesize sn-glycerol 3-phosphate. Second, the mitochondrial outer membrane enzyme glycerol-3-phosphate acyltransferase esterifies an acyl-group to the sn-1 position of sn-glycerol 3-phosphate to form 1-acyl-sn-glycerol 3-phosphate (lysophosphatidic acid or LPA). Third, the enzyme 1-acyl-sn-glycerol-3-phosphate acyltransferase converts LPA into phosphatidic acid (PA or 1,2-diacyl-sn-glycerol 3-phosphate) by esterifying an acyl-group to the sn-2 position of the glycerol backbone. PA is then transferred to the inner mitochondrial membrane to continue cardiolipin synthesis. Fourth, magnesium-dependent phosphatidate cytidylyltransferase catalyzes the conversion of PA into CDP-diacylglycerol. Fifth, CDP-diacylglycerol--glycerol-3-phosphate 3-phosphatidyltransferase synthesizes phosphatidylglycerophosphate (PGP). Sixth, phosphatidylglycerophosphatase and protein-tyrosine phosphatase dephosphorylates PGP to form phosphatidylglycerol (PG). Last, cardiolipin synthase catalyzes the synthesis of cardiolipin by transferring a phosphatidyl group from a second CDP-diacylglycerol to PG. It requires a divalent metal cation cofactor.

## References
PMID 15057822, PMID 22673903, PMID 15489334, PMID 15632090